Model Exported from COBRA Toolbox (emilpaulitz/PCM): MetaCyc:inosine-5'-phosphate biosynthesis II
Organism: an organism or community that the file does not name
5 reactions and 4 genes.

1. IMP 1,2-hydrolase (decyclizing), EC 3.5.4.10
   H2O, water + Inosine 5-Monophosphate <-> 5-Formamidoimidazole-4-carboxamide ribotide  (chloroplast)

2. 1-(5-phospho-D-ribosyl)-5-amino-4-imidazolecarboxylate carboxy-lyase, EC 4.1.1.21
   H+, proton + 5-amino-1-(5-phosphonato-D-ribosyl)imidazolium-4-carboxylate <-> CO2, carbon dioxide + 5-Aminoimidazole ribonucleotide  (chloroplast)
   Genes: TAV2_LOCUS12999 or lcl_OU466860.2_prot_CAH2058887.1_913

3. PIMCAR carboxy-lyase, EC 4.1.1.21
   CO2, carbon dioxide + 5-Aminoimidazole ribonucleotide -> H+, proton + 5-amino-1-(5-phosphonato-D-ribosyl)imidazolium-4-carboxylate  (chloroplast)
   Genes: TAV2_LOCUS12999 or lcl_OU466860.2_prot_CAH2058887.1_913
   KEGG R04209

4. SAICAR synthetase, EC 6.3.2.6
   Adenosine 5-triphosphate + Aspartate + 5-amino-1-(5-phosphonato-D-ribosyl)imidazolium-4-carboxylate -> Adenosine 5-diphosphate + Orthophosphate + 2 H+, proton + (2S)-2-[5-amino-1-(5-O-phosphonato-beta-D-ribosyl)imidazole-4-carboxamido]succinate  (chloroplast)
   Genes: TAV2_LOCUS11483 or lcl_OU466859.2_prot_CAH2053160.1_1407
   KEGG R04591

5. 1-(5'-phosphoribosyl)-5-amino-4-(N-succinocarboxamide)-imidazole AMP-lyase, EC 4.3.2.2
   (2S)-2-[5-amino-1-(5-O-phosphonato-beta-D-ribosyl)imidazole-4-carboxamido]succinate -> Fumarate + 5-amino-1-(5-phospho-D-ribosyl)imidazole-4-carboxamide  (chloroplast)